Cardiolipin Biosynthesis CL(a-13:0/i-15:0/25:0/25:0) (PW595507)

Organism: Bos taurus
Category: Metabolic
Propagated by homology from PW406538

Summary:
Cardiolipin (CL) is an important component of the inner mitochondrial membrane where it constitutes about 20% of the total lipid composition. It is essential for the optimal function of numerous enzymes that are involved in mitochondrial energy metabolism (Wikipedia). Cardiolipin biosynthesis occurs mainly in the mitochondria, but there also exists an alternative synthesis route for CDP-diacylglycerol that takes place in the endoplasmic reticulum. This second route may supplement this pathway. All membrane-localized enzymes are coloured dark green in the image. First, dihydroxyacetone phosphate (or glycerone phosphate) from glycolysis is used by the cytosolic enzyme glycerol-3-phosphate dehydrogenase [NAD(+)] to synthesize sn-glycerol 3-phosphate. Second, the mitochondrial outer membrane enzyme glycerol-3-phosphate acyltransferase esterifies an acyl-group to the sn-1 position of sn-glycerol 3-phosphate to form 1-acyl-sn-glycerol 3-phosphate (lysophosphatidic acid or LPA). Third, the enzyme 1-acyl-sn-glycerol-3-phosphate acyltransferase converts LPA into phosphatidic acid (PA or 1,2-diacyl-sn-glycerol 3-phosphate) by esterifying an acyl-group to the sn-2 position of the glycerol backbone. PA is then transferred to the inner mitochondrial membrane to continue cardiolipin synthesis. Fourth, magnesium-dependent phosphatidate cytidylyltransferase catalyzes the conversion of PA into CDP-diacylglycerol. Fifth, CDP-diacylglycerol--glycerol-3-phosphate 3-phosphatidyltransferase synthesizes phosphatidylglycerophosphate (PGP). Sixth, phosphatidylglycerophosphatase and protein-tyrosine phosphatase dephosphorylates PGP to form phosphatidylglycerol (PG). Last, cardiolipin synthase catalyzes the synthesis of cardiolipin by transferring a phosphatidyl group from a second CDP-diacylglycerol to PG. It requires a divalent metal cation cofactor.

Proteins:
Glycerol-3-phosphate dehydrogenase [NAD(+)], cytoplasmic (GPD1, Q5EA88); Glycerol-3-phosphate dehydrogenase [NAD(+)], cytoplasmic (GPD1, Q2HJE6); Phosphatidate cytidylyltransferase 2 (CDS2, A0JNC1); CDP-diacylglycerol--glycerol-3-phosphate 3-phosphatidyltransferase, mitochondrial (PGS1, Q2KJ28); Glycerol-3-phosphate acyltransferase; 1-Acyl-sn-glycerol-3-phosphate acyltransferase epsilon; Phosphatidylglycerophosphatase and protein-tyrosine phosphatase 1; Cardiolipin synthase

Genes in the diagram:
GPAM, AGPAT4, PTPMT1, CRLS1

Metabolites:
Anteisotridecanoyl-CoA; CDP-DG(25:0/25:0); CDP-DG(a-13:0/i-15:0); Coenzyme A; Cytidine monophosphate; Cytidine triphosphate; Dihydroxyacetone phosphate; Glycerol 3-phosphate; Hydrogen Ion; Isopentadecanoyl-CoA; LysoPA(a-13:0/0:0); NAD; NADH; PA(a-13:0/i-15:0); PG(16:0/16:0); PGP(a-13:0/i-15:0); Phosphate; Pyrophosphate; Water

Reactions among these elements:
1. Dihydroxyacetone phosphate + NADH => Glycerol 3-phosphate + NAD; enzyme: Glycerol-3-phosphate dehydrogenase [NAD(+)], cytoplasmic (GPD1)
2. Anteisotridecanoyl-CoA + Glycerol 3-phosphate => Coenzyme A + LysoPA(a-13:0/0:0); enzyme: Glycerol-3-phosphate acyltransferase
3. LysoPA(a-13:0/0:0) + Isopentadecanoyl-CoA => PA(a-13:0/i-15:0) + Coenzyme A; enzyme: 1-Acyl-sn-glycerol-3-phosphate acyltransferase epsilon
4. Cytidine triphosphate + PA(a-13:0/i-15:0) => Pyrophosphate + CDP-DG(a-13:0/i-15:0); enzyme: Phosphatidate cytidylyltransferase 2
5. CDP-DG(a-13:0/i-15:0) + Glycerol 3-phosphate => PGP(a-13:0/i-15:0) + Cytidine monophosphate; enzyme: CDP-diacylglycerol--glycerol-3-phosphate 3-phosphatidyltransferase, mitochondrial